Transport, periplasmatic in Escherichia coli MP021566 1 (part 4 of 6)
Subsystem of AGORA2 Escherichia coli MP021566 1, a genome-scale metabolic model of Escherichia coli MP021566 1, version 2.01. It holds 1153 reactions.

575. Glycine betaine transport via proton symport, reversible, periplasmatic (GLYBt2rpp)
   glycine betaine [periplasm] + H+ [periplasm] <=> glycine betaine [cytosol] + H+ [cytosol]

576. Glycerol 3-phosphate diffusion extracellular to periplasm (GLYC3Ptex)
   Glycerol 3-phosphate [extracellular space] <=> Glycerol 3-phosphate [periplasm]

577. sn-Glycerol 3-phosphate transport via ABC system, periplasmatic (GLYC3Pabcpp), EC 3.6.3.20
   ATP [cytosol] + Glycerol 3-phosphate [periplasm] + H2O [cytosol] => ADP [cytosol] + Glycerol 3-phosphate [cytosol] + H+ [cytosol] + phosphate [cytosol]

578. glycerol-3-phosphate transport in via proton symport irreversible, periplasmatic (GLYC3Ptipp)
   Glycerol 3-phosphate [periplasm] + H+ [periplasm] => Glycerol 3-phosphate [cytosol] + H+ [cytosol]

579. glycolate diffusion extracellular to periplasm (GLYCLTtex)
   glycolate [extracellular space] <=> glycolate [periplasm]

580. glycolate transport via proton symport, reversible, periplasmatic (GLYCLTt2rpp)
   glycolate [periplasm] + H+ [periplasm] <=> glycolate [cytosol] + H+ [cytosol]

581. Gly-Cys diffusion extracellular to periplasm (GLYCYStex)
   Gly-Cys [extracellular space] <=> Gly-Cys [periplasm]

582. Gly-Cys ABC transporter, periplasmatic (GLYCYSabcpp)
   ATP [cytosol] + Gly-Cys [periplasm] + H2O [cytosol] => ADP [cytosol] + Gly-Cys [cytosol] + H+ [cytosol] + phosphate [cytosol]

583. Glycerol diffusion extracellular to periplasm (GLYCtex)
   Glycerol [extracellular space] <=> Glycerol [periplasm]

584. Glycerol Transport via Channel, periplasmatic (GLYCtpp)
   Glycerol [cytosol] <=> Glycerol [periplasm]

585. Glycyl-L-glutamine diffusion extracellular to periplasm (GLYGLNtex)
   Glycyl-L-glutamine [extracellular space] <=> Glycyl-L-glutamine [periplasm]

586. Glycyl-L-glutamine transport via ABC system, periplasmatic (GLYGLNabcpp)
   ATP [cytosol] + Glycyl-L-glutamine [periplasm] + H2O [cytosol] => ADP [cytosol] + Glycyl-L-glutamine [cytosol] + H+ [cytosol] + phosphate [cytosol]

587. Glycyl-L-glutamate diffusion extracellular to periplasm (GLYGLUtex)
   Glycyl-L-glutamate [extracellular space] <=> Glycyl-L-glutamate [periplasm]

588. Glycyl-L-glutamate transport via ABC system, periplasmatic (GLYGLUabcpp)
   ATP [cytosol] + Glycyl-L-glutamate [periplasm] + H2O [cytosol] => ADP [cytosol] + Glycyl-L-glutamate [cytosol] + H+ [cytosol] + phosphate [cytosol]

589. Glycylleucine diffusion extracellular to periplasm (GLYLEUtex)
   Glycylleucine [extracellular space] <=> Glycylleucine [periplasm]

590. Transport of Glycylleucine by the Apical Pept1 Amino Acid Transporters, periplasmatic (GLYLEUPEPT1tcpp)
   Glycylleucine [periplasm] + H+ [periplasm] => Glycylleucine [cytosol] + H+ [cytosol]

591. Glycyl-L-methionine diffusion extracellular to periplasm (GLYMETtex)
   Glycyl-L-methionine [extracellular space] <=> Glycyl-L-methionine [periplasm]

592. Glycyl-L-methionine transport via ABC system, periplasmatic (GLYMETabcpp)
   ATP [cytosol] + Glycyl-L-methionine [periplasm] + H2O [cytosol] => ADP [cytosol] + Glycyl-L-methionine [cytosol] + H+ [cytosol] + phosphate [cytosol]

593. Glycylphenylalanine diffusion extracellular to periplasm (GLYPHEtex)
   Glycylphenylalanine [extracellular space] <=> Glycylphenylalanine [periplasm]

594. Glycyl-L-phenylalanine transport via ABC system, periplasmatic (GLYPHEabcpp)
   ATP [cytosol] + Glycylphenylalanine [periplasm] + H2O [cytosol] => ADP [cytosol] + Glycylphenylalanine [cytosol] + H+ [cytosol] + phosphate [cytosol]

595. Glycylproline diffusion extracellular to periplasm (GLYPROtex)
   Glycylproline [extracellular space] <=> Glycylproline [periplasm]

596. Glycyl-L-proline transport via ABC system, periplasmatic (GLYPROabcpp)
   ATP [cytosol] + Glycylproline [periplasm] + H2O [cytosol] => ADP [cytosol] + Glycylproline [cytosol] + H+ [cytosol] + phosphate [cytosol]

597. Glycyl-L-tyrosine diffusion extracellular to periplasm (GLYTYRtex)
   Glycyl-L-tyrosine [extracellular space] <=> Glycyl-L-tyrosine [periplasm]

598. Glycyl-L-tyrosine transport via ABC system, periplasmatic (GLYTYRabcpp)
   ATP [cytosol] + Glycyl-L-tyrosine [periplasm] + H2O [cytosol] => ADP [cytosol] + Glycyl-L-tyrosine [cytosol] + H+ [cytosol] + phosphate [cytosol]

599. Glycine diffusion extracellular to periplasm (GLYtex)
   Glycine [extracellular space] <=> Glycine [periplasm]

600. Glycine Reversible Transport via Proton Symport, periplasmatic (GLYt2rpp)
   Glycine [periplasm] + H+ [periplasm] <=> Glycine [cytosol] + H+ [cytosol]

601. Gemfibrozil 1-O-Beta-Glucuronide diffusion extracellular to periplasm (GMFL_GLCtex)
   Gemfibrozil 1-O-Beta-Glucuronide [extracellular space] <=> Gemfibrozil 1-O-Beta-Glucuronide [periplasm]

602. Glucuronate transport in via proton symport Gemfibrozil 1-O-Beta-Glucuronide, periplasmatic (GMFL_GLCt2pp)
   Gemfibrozil 1-O-Beta-Glucuronide [periplasm] + H+ [periplasm] => Gemfibrozil 1-O-Beta-Glucuronide [cytosol] + H+ [cytosol]

603. M3 Glucuronide diffusion extracellular to periplasm (GMFL_MIII_GLCtex)
   M3 Glucuronide [extracellular space] <=> M3 Glucuronide [periplasm]

604. Glucuronate transport in via proton symport M3 Glucuronide, periplasmatic (GMFL_MIII_GLCt2pp)
   M3 Glucuronide [periplasm] + H+ [periplasm] => M3 Glucuronide [cytosol] + H+ [cytosol]

605. beta-glucuronidase reaction product export Gemfibrozil M3 (Benzoic Acid Metabolite), periplasmatic (GMFL_MIIItepp)
   Gemfibrozil M3 (Benzoic Acid Metabolite) [cytosol] => Gemfibrozil M3 (Benzoic Acid Metabolite) [periplasm]

606. Gemfibrozil M3 (Benzoic Acid Metabolite) diffusion extracellular to periplasm (GMFL_MIIItex)
   Gemfibrozil M3 (Benzoic Acid Metabolite) [extracellular space] <=> Gemfibrozil M3 (Benzoic Acid Metabolite) [periplasm]

607. M2 Glucuronide diffusion extracellular to periplasm (GMFL_MII_GLCtex)
   M2 Glucuronide [extracellular space] <=> M2 Glucuronide [periplasm]

608. Glucuronate transport in via proton symport M2 Glucuronide, periplasmatic (GMFL_MII_GLCt2pp)
   M2 Glucuronide [periplasm] + H+ [periplasm] => M2 Glucuronide [cytosol] + H+ [cytosol]

609. beta-glucuronidase reaction product export Gemfibrozil M2 (Benzyl Alcohol Metabolite), periplasmatic (GMFL_MIItepp)
   Gemfibrozil M2 (Benzyl Alcohol Metabolite) [cytosol] => Gemfibrozil M2 (Benzyl Alcohol Metabolite) [periplasm]

610. Gemfibrozil M2 (Benzyl Alcohol Metabolite) diffusion extracellular to periplasm (GMFL_MIItex)
   Gemfibrozil M2 (Benzyl Alcohol Metabolite) [extracellular space] <=> Gemfibrozil M2 (Benzyl Alcohol Metabolite) [periplasm]

611. M1 Glucuronide diffusion extracellular to periplasm (GMFL_MI_GLCtex)
   M1 Glucuronide [extracellular space] <=> M1 Glucuronide [periplasm]

612. Glucuronate transport in via proton symport M1 Glucuronide, periplasmatic (GMFL_MI_GLCt2pp)
   M1 Glucuronide [periplasm] + H+ [periplasm] => M1 Glucuronide [cytosol] + H+ [cytosol]

613. beta-glucuronidase reaction product export Gemfibrozil M1 (4-Ring Hydroxylated Metabolite), periplasmatic (GMFL_MItepp)
   Gemfibrozil M1 (4-Ring Hydroxylated Metabolite) [cytosol] => Gemfibrozil M1 (4-Ring Hydroxylated Metabolite) [periplasm]

614. Gemfibrozil M1 (4-Ring Hydroxylated Metabolite) diffusion extracellular to periplasm (GMFL_MItex)
   Gemfibrozil M1 (4-Ring Hydroxylated Metabolite) [extracellular space] <=> Gemfibrozil M1 (4-Ring Hydroxylated Metabolite) [periplasm]

615. beta-glucuronidase reaction product export Gemfibrozil, periplasmatic (GMFLtepp)
   Gemfibrozil [cytosol] => Gemfibrozil [periplasm]

616. Gemfibrozil diffusion extracellular to periplasm (GMFLtex)
   Gemfibrozil [extracellular space] <=> Gemfibrozil [periplasm]

617. Guanosine diffusion extracellular to periplasm (GSNtex)
   Guanosine [extracellular space] <=> Guanosine [periplasm]

618. Guanosine Transport in via Proton Symport Reversible, periplasmatic (GSNt2rpp)
   Guanosine [periplasm] + H+ [periplasm] <=> Guanosine [cytosol] + H+ [cytosol]

619. glucuronide-thiomethyl-acetaminophen conjugate diffusion extracellular to periplasm (GTACMPtex)
   glucuronide-thiomethyl-acetaminophen conjugate [extracellular space] <=> glucuronide-thiomethyl-acetaminophen conjugate [periplasm]

620. Glucuronate transport in via proton symport glucuronide-thiomethyl-acetaminophen conjugate, periplasmatic (GTACMPt2pp)
   glucuronide-thiomethyl-acetaminophen conjugate [periplasm] + H+ [periplasm] => glucuronide-thiomethyl-acetaminophen conjugate [cytosol] + H+ [cytosol]

621. Water diffusion extracellular to periplasm (H2Otex)
   H2O [extracellular space] <=> H2O [periplasm]

622. H2O Transport via Diffusion, periplasmatic (H2Otpp)
   H2O [periplasm] <=> H2O [cytosol]

623. hydrogen transport, periplasmatic (H2tdpp)
   Hydrogen [cytosol] <=> Hydrogen [periplasm]

624. Hydrogen diffusion extracellular to periplasm (H2tex)
   Hydrogen [extracellular space] <=> Hydrogen [periplasm]

625. Hexadecanoate (n-C16:0) diffusion extracellular to periplasm (HDCAtex)
   Hexadecanoate (n-C16:0) [extracellular space] <=> Hexadecanoate (n-C16:0) [periplasm]

626. Hexadecanoate transport via proton symport, periplasmatic (HDCAt2pp)
   H+ [periplasm] + Hexadecanoate (n-C16:0) [periplasm] => H+ [cytosol] + Hexadecanoate (n-C16:0) [cytosol]

627. hexanesulfonate diffusion extracellular to periplasm (HEXStex)
   hexanesulfonate [extracellular space] <=> hexanesulfonate [periplasm]

628. hexanesulfonate transport via ABC system, periplasmatic (HEXSabcpp)
   ATP [cytosol] + H2O [cytosol] + hexanesulfonate [periplasm] => ADP [cytosol] + H+ [cytosol] + hexanesulfonate [cytosol] + phosphate [cytosol]

629. Mercury (Hg+2) ABC transporter, periplasmatic (HG2abcpp)
   ATP [cytosol] + H2O [cytosol] + Hg2+ [cytosol] => ADP [cytosol] + H+ [cytosol] + Hg2+ [periplasm] + phosphate [cytosol]

630. Hg2+ diffusion extracellular to periplasm (HG2tex)
   Hg2+ [extracellular space] <=> Hg2+ [periplasm]

631. L-histidine diffusion extracellular to periplasm (HIS_Ltex)
   L-histidine [extracellular space] <=> L-histidine [periplasm]

632. Transport of L-Histidine by Y+ Transporter, periplasmatic (HISCAT1pp)
   L-histidine [cytosol] <=> L-histidine [periplasm]

633. L-histidine transport via ABC system, periplasmatic (HISabcpp), EC 3.6.3.21
   ATP [cytosol] + H2O [cytosol] + L-histidine [periplasm] => ADP [cytosol] + H+ [cytosol] + L-histidine [cytosol] + phosphate [cytosol]

634. L histidine transport in via proton symport, periplasmatic (HISt2pp)
   H+ [periplasm] + L-histidine [periplasm] => H+ [cytosol] + L-histidine [cytosol]

635. Hesperetin 3,7-Diglucuronide diffusion extracellular to periplasm (HST_37_DIGLCtex)
   Hesperetin 3,7-Diglucuronide [extracellular space] <=> Hesperetin 3,7-Diglucuronide [periplasm]

636. Glucuronate transport in via proton symport Hesperetin 3 7-Diglucuronide, periplasmatic (HST_37_DIGLCt2pp)
   H+ [periplasm] + Hesperetin 3,7-Diglucuronide [periplasm] => H+ [cytosol] + Hesperetin 3,7-Diglucuronide [cytosol]

637. Hesperetin 3-O-Glucuronide 7-Sulfate diffusion extracellular to periplasm (HST_3GLC_7Stex)
   Hesperetin 3-O-Glucuronide 7-Sulfate [extracellular space] <=> Hesperetin 3-O-Glucuronide 7-Sulfate [periplasm]

638. Glucuronate transport in via proton symport Hesperetin 3-O-Glucuronide 7-Sulfate, periplasmatic (HST_3GLC_7St2pp)
   H+ [periplasm] + Hesperetin 3-O-Glucuronide 7-Sulfate [periplasm] => H+ [cytosol] + Hesperetin 3-O-Glucuronide 7-Sulfate [cytosol]

639. Hesperetin 3-O-Glucuronide (Aglycone Of Hesperidin) diffusion extracellular to periplasm (HST_3_GLCtex)
   Hesperetin 3-O-Glucuronide (Aglycone Of Hesperidin) [extracellular space] <=> Hesperetin 3-O-Glucuronide (Aglycone Of Hesperidin) [periplasm]

640. Glucuronate transport in via proton symport Hesperetin 3-O-Glucuronide (Aglycone Of Hesperidin), periplasmatic (HST_3_GLCt2pp)
   H+ [periplasm] + Hesperetin 3-O-Glucuronide (Aglycone Of Hesperidin) [periplasm] => H+ [cytosol] + Hesperetin 3-O-Glucuronide (Aglycone Of Hesperidin) [cytosol]

641. beta-glucuronidase reaction product export Hesperetin 3-O-Glucuronide (Aglycone Of Hesperidin), periplasmatic (HST_3_GLCtepp)
   Hesperetin 3-O-Glucuronide (Aglycone Of Hesperidin) [cytosol] => Hesperetin 3-O-Glucuronide (Aglycone Of Hesperidin) [periplasm]

642. beta-glucuronidase reaction product export Hesperetin 3-O-Sulfate, periplasmatic (HST_3_Stepp)
   Hesperetin 3-O-Sulfate [cytosol] => Hesperetin 3-O-Sulfate [periplasm]

643. Hesperetin 3-O-Sulfate diffusion extracellular to periplasm (HST_3_Stex)
   Hesperetin 3-O-Sulfate [extracellular space] <=> Hesperetin 3-O-Sulfate [periplasm]

644. Hesperetin 7-O-Glucuronide 3-Sulfate diffusion extracellular to periplasm (HST_7GLC_3Stex)
   Hesperetin 7-O-Glucuronide 3-Sulfate [extracellular space] <=> Hesperetin 7-O-Glucuronide 3-Sulfate [periplasm]

645. Glucuronate transport in via proton symport Hesperetin 7-O-Glucuronide 3-Sulfate, periplasmatic (HST_7GLC_3St2pp)
   H+ [periplasm] + Hesperetin 7-O-Glucuronide 3-Sulfate [periplasm] => H+ [cytosol] + Hesperetin 7-O-Glucuronide 3-Sulfate [cytosol]

646. Hesperetin 7-O-Glucuronide (Aglycone Of Hesperidin) diffusion extracellular to periplasm (HST_7_GLCtex)
   Hesperetin 7-O-Glucuronide (Aglycone Of Hesperidin) [extracellular space] <=> Hesperetin 7-O-Glucuronide (Aglycone Of Hesperidin) [periplasm]

647. Glucuronate transport in via proton symport Hesperetin 7-O-Glucuronide (Aglycone Of Hesperidin), periplasmatic (HST_7_GLCt2pp)
   H+ [periplasm] + Hesperetin 7-O-Glucuronide (Aglycone Of Hesperidin) [periplasm] => H+ [cytosol] + Hesperetin 7-O-Glucuronide (Aglycone Of Hesperidin) [cytosol]

648. beta-glucuronidase reaction product export Hesperetin 7-O-Glucuronide (Aglycone Of Hesperidin), periplasmatic (HST_7_GLCtepp)
   Hesperetin 7-O-Glucuronide (Aglycone Of Hesperidin) [cytosol] => Hesperetin 7-O-Glucuronide (Aglycone Of Hesperidin) [periplasm]

649. beta-glucuronidase reaction product export Hesperetin 7-O-Sulfate, periplasmatic (HST_7_Stepp)
   Hesperetin 7-O-Sulfate [cytosol] => Hesperetin 7-O-Sulfate [periplasm]

650. Hesperetin 7-O-Sulfate diffusion extracellular to periplasm (HST_7_Stex)
   Hesperetin 7-O-Sulfate [extracellular space] <=> Hesperetin 7-O-Sulfate [periplasm]

651. beta-glucuronidase reaction product export Hesperetin, periplasmatic (HSTtepp)
   Hesperetin [cytosol] => Hesperetin [periplasm]

652. Hesperetin diffusion extracellular to periplasm (HSTtex)
   Hesperetin [extracellular space] <=> Hesperetin [periplasm]

653. Hypoxanthine diffusion extracellular to periplasm (HXANtex)
   Hypoxanthine [extracellular space] <=> Hypoxanthine [periplasm]

654. Hypoxanthine transport irreversible, periplasmatic (HYXNtipp)
   Hypoxanthine [periplasm] => Hypoxanthine [cytosol]

655. proton diffusion extracellular to periplasm (Htex)
   H+ [extracellular space] <=> H+ [periplasm]

656. ibuprofen acyl glucuronide diffusion extracellular to periplasm (IBUPGLUCtex)
   ibuprofen acyl glucuronide [extracellular space] <=> ibuprofen acyl glucuronide [periplasm]

657. Glucuronate transport in via proton symport ibuprofen acyl glucuronide, periplasmatic (IBUPGLUCt2pp)
   H+ [periplasm] + ibuprofen acyl glucuronide [periplasm] => H+ [cytosol] + ibuprofen acyl glucuronide [cytosol]

658. beta-glucuronidase reaction product export ibuprofen-S, periplasmatic (IBUP_Stepp)
   ibuprofen-S [cytosol] => ibuprofen-S [periplasm]

659. ibuprofen-S diffusion extracellular to periplasm (IBUP_Stex)
   ibuprofen-S [extracellular space] <=> ibuprofen-S [periplasm]

660. L-Idonate diffusion extracellular to periplasm (IDON_Ltex)
   L-Idonate [extracellular space] <=> L-Idonate [periplasm]

661. L-idonate transport via proton symport, reversible, periplasmatic (IDONt2rpp), EC 3.6.3
   H+ [periplasm] + L-Idonate [periplasm] <=> H+ [cytosol] + L-Idonate [cytosol]

662. L-isoleucine diffusion extracellular to periplasm (ILE_Ltex)
   L-isoleucine [extracellular space] <=> L-isoleucine [periplasm]

663. L-isoleucine transport via ABC system, periplasmatic (ILEabcpp)
   ATP [cytosol] + H2O [cytosol] + L-isoleucine [periplasm] => ADP [cytosol] + H+ [cytosol] + L-isoleucine [cytosol] + phosphate [cytosol]

664. L-isoleucine reversible transport via proton symport, periplasmatic (ILEt2rpp)
   H+ [periplasm] + L-isoleucine [periplasm] <=> H+ [cytosol] + L-isoleucine [cytosol]

665. Indomethacin Glucuronide diffusion extracellular to periplasm (IMN_GLCtex)
   Indomethacin Glucuronide [extracellular space] <=> Indomethacin Glucuronide [periplasm]

666. Glucuronate transport in via proton symport Indomethacin Glucuronide, periplasmatic (IMN_GLCt2pp)
   H+ [periplasm] + Indomethacin Glucuronide [periplasm] => H+ [cytosol] + Indomethacin Glucuronide [cytosol]

667. beta-glucuronidase reaction product export Indomethacin, periplasmatic (IMNtepp)
   Indomethacin [cytosol] => Indomethacin [periplasm]

668. Indomethacin diffusion extracellular to periplasm (IMNtex)
   Indomethacin [extracellular space] <=> Indomethacin [periplasm]

669. indole-3-acetate diffusion extracellular to periplasm (IND3ACtex)
   indole-3-acetate [extracellular space] <=> indole-3-acetate [periplasm]

670. Indole-3-acetate transport in via proton symport reversible, periplasmatic (IND3ACt2rpp)
   H+ [periplasm] + indole-3-acetate [periplasm] <=> H+ [cytosol] + indole-3-acetate [cytosol]

671. Indole diffusion extracellular to periplasm (INDOLEtex)
   Indole [extracellular space] <=> Indole [periplasm]

672. Indole transport via proton symport, reversible, periplasmatic (INDOLEt2rpp)
   H+ [periplasm] + Indole [periplasm] <=> H+ [cytosol] + Indole [cytosol]

673. Inosine diffusion extracellular to periplasm (INStex)
   Inosine [extracellular space] <=> Inosine [periplasm]

674. Inosine Transport in via Proton Symport, Reversible, periplasmatic (INSt2pp)
   H+ [periplasm] + Inosine [periplasm] <=> H+ [cytosol] + Inosine [cytosol]

675. Indanyl Glucuronide M1 diffusion extracellular to periplasm (INV_M1tex)
   Indanyl Glucuronide M1 [extracellular space] <=> Indanyl Glucuronide M1 [periplasm]

676. Glucuronate transport in via proton symport Indanyl Glucuronide M1, periplasmatic (INV_M1t2pp)
   H+ [periplasm] + Indanyl Glucuronide M1 [periplasm] => H+ [cytosol] + Indanyl Glucuronide M1 [cytosol]

677. beta-glucuronidase reaction product export Indinavir, periplasmatic (INVtepp)
   Indinavir [cytosol] => Indinavir [periplasm]

678. Indinavir diffusion extracellular to periplasm (INVtex)
   Indinavir [extracellular space] <=> Indinavir [periplasm]

679. Isethionic acid diffusion extracellular to periplasm (ISETACtex)
   Isethionic acid [extracellular space] <=> Isethionic acid [periplasm]

680. isethionate transport via ABC system, periplasmatic (ISETACabcpp)
   ATP [cytosol] + H2O [cytosol] + Isethionic acid [periplasm] => ADP [cytosol] + H+ [cytosol] + Isethionic acid [cytosol] + phosphate [cytosol]

681. Isoniazid diffusion extracellular to periplasm (ISNZDtex)
   Isoniazid [extracellular space] <=> Isoniazid [periplasm]

682. Isoniazid permease, periplasmatic (ISNZDppp)
   Isoniazid [periplasm] <=> Isoniazid [cytosol]

683. Isosorbide 5-Mononitrate 2-Beta-D-Glucuronide diffusion extracellular to periplasm (ISOSORBIDE_5MN_GLCtex)
   Isosorbide 5-Mononitrate 2-Beta-D-Glucuronide [extracellular space] <=> Isosorbide 5-Mononitrate 2-Beta-D-Glucuronide [periplasm]

684. Glucuronate transport in via proton symport Isosorbide 5-Mononitrate 2-Beta-D-Glucuronide, periplasmatic (ISOSORBIDE_5MN_GLCt2pp)
   H+ [periplasm] + Isosorbide 5-Mononitrate 2-Beta-D-Glucuronide [periplasm] => H+ [cytosol] + Isosorbide 5-Mononitrate 2-Beta-D-Glucuronide [cytosol]

685. beta-glucuronidase reaction product export Isosorbide 5-Mononitrate, periplasmatic (ISOSORBIDE_5MNtepp)
   Isosorbide 5-Mononitrate [cytosol] => Isosorbide 5-Mononitrate [periplasm]

686. Isosorbide 5-Mononitrate  diffusion extracellular to periplasm (ISOSORBIDE_5MNtex)
   Isosorbide 5-Mononitrate [extracellular space] <=> Isosorbide 5-Mononitrate [periplasm]

687. Ketoprofen Glucuronide diffusion extracellular to periplasm (KPROFEN_GLCtex)
   Ketoprofen Glucuronide [extracellular space] <=> Ketoprofen Glucuronide [periplasm]

688. Glucuronate transport in via proton symport Ketoprofen Glucuronide, periplasmatic (KPROFEN_GLCt2pp)
   H+ [periplasm] + Ketoprofen Glucuronide [periplasm] => H+ [cytosol] + Ketoprofen Glucuronide [cytosol]

689. beta-glucuronidase reaction product export Ketoprofen (2-(3-Benzoylphenyl)Propionic Acid), periplasmatic (KPROFENtepp)
   Ketoprofen (2-(3-Benzoylphenyl)Propionic Acid) [cytosol] => Ketoprofen (2-(3-Benzoylphenyl)Propionic Acid) [periplasm]

690. Ketoprofen (2-(3-Benzoylphenyl)Propionic Acid) diffusion extracellular to periplasm (KPROFENtex)
   Ketoprofen (2-(3-Benzoylphenyl)Propionic Acid) [extracellular space] <=> Ketoprofen (2-(3-Benzoylphenyl)Propionic Acid) [periplasm]

691. potassium diffusion extracellular to periplasm (Ktex)
   potassium [extracellular space] <=> potassium [periplasm]

692. potassium transport via uniport reversible (facilitated diffusion), periplasmatic (Kt1rpp)
   potassium [periplasm] <=> potassium [cytosol]

693. potassium proton antiporter irreversible, periplasmatic (Kt3pp)
   H+ [periplasm] + potassium [cytosol] => H+ [cytosol] + potassium [periplasm]

694. Lactulose diffusion extracellular to periplasm (LACTLtex)
   Lactulose [extracellular space] <=> Lactulose [periplasm]

695. Lactulose transport via proton symport, periplasmatic (LACTLtpp)
   H+ [periplasm] + Lactulose [periplasm] <=> H+ [cytosol] + Lactulose [cytosol]

696. D-lactate diffusion extracellular to periplasm (LAC_Dtex)
   D-lactate [extracellular space] <=> D-lactate [periplasm]

697. D-Lactate Transport via Proton Symport, periplasmatic (D_LACt2pp)
   H+ [periplasm] + D-lactate [periplasm] <=> H+ [cytosol] + D-lactate [cytosol]

698. L-lactate diffusion extracellular to periplasm (LAC_Ltex)
   L-lactate [extracellular space] <=> L-lactate [periplasm]

699. L-Lactate Reversible Transport via Proton Symport, periplasmatic (L_LACt2rpp)
   H+ [periplasm] + L-lactate [periplasm] <=> H+ [cytosol] + L-lactate [cytosol]

700. Lactose diffusion extracellular to periplasm (LCTStex)
   Lactose [extracellular space] <=> Lactose [periplasm]

701. lactose transport via ABC system (import), periplasmatic (LCTSabcpp)
   ATP [cytosol] + H2O [cytosol] + Lactose [periplasm] => ADP [cytosol] + H+ [cytosol] + Lactose [cytosol] + phosphate [cytosol]

702. Lactose transport via proton symport, periplasmatic (LCTStpp)
   H+ [periplasm] + Lactose [periplasm] <=> H+ [cytosol] + Lactose [cytosol]

703. L-cysteate(1-) diffusion extracellular to periplasm (LCYSTtex)
   L-cysteate(1-) [extracellular space] <=> L-cysteate(1-) [periplasm]

704. L-cysteate transport via ABC system, periplasmatic (LCYSTabcpp)
   L-cysteate(1-) [periplasm] + ATP [cytosol] + H2O [cytosol] => L-cysteate(1-) [cytosol] + ADP [cytosol] + H+ [cytosol] + phosphate [cytosol]

705. L-leucine diffusion extracellular to periplasm (LEU_Ltex)
   L-leucine [extracellular space] <=> L-leucine [periplasm]

706. L-leucine transport via ABC system, periplasmatic (LEUabcpp)
   ATP [cytosol] + H2O [cytosol] + L-leucine [periplasm] => ADP [cytosol] + H+ [cytosol] + L-leucine [cytosol] + phosphate [cytosol]

707. L-leucine reversible transport via proton symport, periplasmatic (LEUt2rpp)
   H+ [periplasm] + L-leucine [periplasm] <=> H+ [cytosol] + L-leucine [cytosol]

708. beta-glucuronidase reaction product export Losartan-E3174/ losartan-M6, periplasmatic (LST4EXPtepp)
   Losartan-E3174/ losartan-M6 [cytosol] => Losartan-E3174/ losartan-M6 [periplasm]

709. Losartan-E3174/ losartan-M6 diffusion extracellular to periplasm (LST4EXPtex)
   Losartan-E3174/ losartan-M6 [extracellular space] <=> Losartan-E3174/ losartan-M6 [periplasm]

710. Losartan-N1-glucuronide diffusion extracellular to periplasm (LSTN1GLUCtex)
   Losartan-N1-glucuronide [extracellular space] <=> Losartan-N1-glucuronide [periplasm]

711. Glucuronate transport in via proton symport Losartan-N1-glucuronide, periplasmatic (LSTN1GLUCt2pp)
   H+ [periplasm] + Losartan-N1-glucuronide [periplasm] => H+ [cytosol] + Losartan-N1-glucuronide [cytosol]

712. Losartan-M4 (glucuronide derivative) diffusion extracellular to periplasm (LSTNM4tex)
   Losartan-M4 (glucuronide derivative) [extracellular space] <=> Losartan-M4 (glucuronide derivative) [periplasm]

713. Glucuronate transport in via proton symport Losartan-M4 (glucuronide derivative), periplasmatic (LSTNM4t2pp)
   H+ [periplasm] + Losartan-M4 (glucuronide derivative) [periplasm] => H+ [cytosol] + Losartan-M4 (glucuronide derivative) [cytosol]

714. Losartan-N2-glucuronide / Losartan-M7 diffusion extracellular to periplasm (LSTNM7tex)
   Losartan-N2-glucuronide / Losartan-M7 [extracellular space] <=> Losartan-N2-glucuronide / Losartan-M7 [periplasm]

715. Glucuronate transport in via proton symport Losartan-N2-glucuronide / Losartan-M7, periplasmatic (LSTNM7t2pp)
   H+ [periplasm] + Losartan-N2-glucuronide / Losartan-M7 [periplasm] => H+ [cytosol] + Losartan-N2-glucuronide / Losartan-M7 [cytosol]

716. beta-glucuronidase reaction product export Losartan, periplasmatic (LSTNtepp)
   Losartan [cytosol] => Losartan [periplasm]

717. Losartan diffusion extracellular to periplasm (LSTNtex)
   Losartan [extracellular space] <=> Losartan [periplasm]

718. Glycodeoxycholic Acid diffusion extracellular to periplasm (M01989tex)
   Glycodeoxycholic Acid [extracellular space] <=> Glycodeoxycholic Acid [periplasm]

719. Maltohexaose diffusion extracellular to periplasm (MALTHXtex)
   Maltohexaose [extracellular space] <=> Maltohexaose [periplasm]

720. maltohexaose transport via ABC system, periplasmatic (MALTHXabcpp)
   ATP [cytosol] + H2O [cytosol] + Maltohexaose [periplasm] => ADP [cytosol] + H+ [cytosol] + Maltohexaose [cytosol] + phosphate [cytosol]

721. maltotriose diffusion extracellular to periplasm (MALTTRtex)
   maltotriose [extracellular space] <=> maltotriose [periplasm]

722. Maltotriose transport via ABC system, periplasmatic (MALTTRabcpp), EC 3.6.3
   ATP [cytosol] + H2O [cytosol] + maltotriose [periplasm] => ADP [cytosol] + H+ [cytosol] + maltotriose [cytosol] + phosphate [cytosol]

723. Maltose diffusion extracellular to periplasm (MALTtex)
   Maltose [extracellular space] <=> Maltose [periplasm]

724. maltose transport via ABC system, periplasmatic (MALTabcpp), EC 3.6.3.19
   ATP [cytosol] + H2O [cytosol] + Maltose [periplasm] => ADP [cytosol] + H+ [cytosol] + Maltose [cytosol] + phosphate [cytosol]

725. maltose transport via PEP:Pyr PTS, periplasmatic (MALTptspp)
   Maltose [periplasm] + Phosphoenolpyruvate [cytosol] => Maltose 6-phosphate [cytosol] + Pyruvate [cytosol]

726. (S)-malate(2-) diffusion extracellular to periplasm (MAL_Ltex)
   L-malate [extracellular space] <=> L-malate [periplasm]

727. Malate transport via proton symport (2 H), periplasmatic (MALt2_2pp)
   2 H+ [periplasm] + L-malate [periplasm] => 2 H+ [cytosol] + L-malate [cytosol]

728. L-malate reversible transport via proton symport, periplasmatic (MALt2rpp)
   H+ [periplasm] + L-malate [periplasm] <=> H+ [cytosol] + L-malate [cytosol]

729. D-Mannose 6-phosphate diffusion extracellular to periplasm (MAN6Ptex)
   D-Mannose 6-phosphate [extracellular space] <=> D-Mannose 6-phosphate [periplasm]

730. Mannose-6-phosphate transport via phosphate antiport, periplasmatic (MAN6Pt6_2pp)
   D-Mannose 6-phosphate [periplasm] + 2 phosphate [cytosol] => D-Mannose 6-phosphate [cytosol] + 2 phosphate [periplasm]

731. mannotriose (beta-1,4) diffusion extracellular to periplasm (MANTRtex)
   mannotriose (beta-1,4) [extracellular space] <=> mannotriose (beta-1,4) [periplasm]

732. mannotriose transport via ABC transporter, periplasmatic (MANTRabcpp)
   ATP [cytosol] + H2O [cytosol] + mannotriose (beta-1,4) [periplasm] => ADP [cytosol] + H+ [cytosol] + mannotriose (beta-1,4) [cytosol] + phosphate [cytosol]

733. D-Mannose diffusion extracellular to periplasm (MANtex)
   D-Mannose [extracellular space] <=> D-Mannose [periplasm]

734. mannose transport via ABC transporter, periplasmatic (MANabcpp)
   ATP [cytosol] + H2O [cytosol] + D-Mannose [periplasm] => ADP [cytosol] + H+ [cytosol] + D-Mannose [cytosol] + phosphate [cytosol]

735. D-mannose transport via PEP:Pyr PTS, periplasmatic (MANptspp)
   D-Mannose [periplasm] + Phosphoenolpyruvate [cytosol] => D-Mannose 6-phosphate [cytosol] + Pyruvate [cytosol]

736. Midazolam-Glucuronide diffusion extracellular to periplasm (MDZGLCtex)
   Midazolam-Glucuronide [extracellular space] <=> Midazolam-Glucuronide [periplasm]

737. Glucuronate transport in via proton symport Midazolam-glucuronide, periplasmatic (MDZGLCt2pp)
   H+ [periplasm] + Midazolam-Glucuronide [periplasm] => H+ [cytosol] + Midazolam-Glucuronide [cytosol]

738. Midazolam Glucuronide diffusion extracellular to periplasm (MDZ_GLCtex)
   Midazolam Glucuronide [extracellular space] <=> Midazolam Glucuronide [periplasm]

739. Glucuronate transport in via proton symport Midazolam Glucuronide, periplasmatic (MDZ_GLCt2pp)
   H+ [periplasm] + Midazolam Glucuronide [periplasm] => H+ [cytosol] + Midazolam Glucuronide [cytosol]

740. beta-glucuronidase reaction product export Midazolam, periplasmatic (MDZtepp)
   Midazolam [cytosol] => Midazolam [periplasm]

741. Midazolam diffusion extracellular to periplasm (MDZtex)
   Midazolam [extracellular space] <=> Midazolam [periplasm]

742. Melibiose diffusion extracellular to periplasm (MELIBtex)
   Melibiose [extracellular space] <=> Melibiose [periplasm]

743. Melibiose transport in via symport, reversible, periplasmatic (MELIBt2rpp)
   H+ [periplasm] + Melibiose [periplasm] <=> H+ [cytosol] + Melibiose [cytosol]

744. methanol diffusion extracellular to periplasm (MEOHtex)
   methanol [extracellular space] <=> methanol [periplasm]

745. Methanol Diffusion, periplasmatic (MEOHt2pp)
   methanol [periplasm] <=> methanol [cytosol]

746. L-methionyl-L-alanine diffusion extracellular to periplasm (METALAtex)
   L-methionyl-L-alanine [extracellular space] <=> L-methionyl-L-alanine [periplasm]

747. L-methionyl-L-alanine transport via ABC system, periplasmatic (METALAabcpp)
   ATP [cytosol] + H2O [cytosol] + L-methionyl-L-alanine [periplasm] => ADP [cytosol] + H+ [cytosol] + L-methionyl-L-alanine [cytosol] + phosphate [cytosol]

748. L-methionine-R-sulfoxide diffusion extracellular to periplasm (METSOX_R_Ltex)
   L-methionine-R-sulfoxide [extracellular space] <=> L-methionine-R-sulfoxide [periplasm]

749. L-methionine R-oxide transport via ABC system, periplasmatic (METSOX2abcpp)
   ATP [cytosol] + H2O [cytosol] + L-methionine-R-sulfoxide [periplasm] => ADP [cytosol] + H+ [cytosol] + L-methionine-R-sulfoxide [cytosol] + phosphate [cytosol]

750. L-Methionine Sulfoxide diffusion extracellular to periplasm (METSOX_S_Ltex)
   L-Methionine Sulfoxide [extracellular space] <=> L-Methionine Sulfoxide [periplasm]

751. L-methionine S-oxide transport via ABC system, periplasmatic (METSOX1abcpp)
   ATP [cytosol] + H2O [cytosol] + L-Methionine Sulfoxide [periplasm] => ADP [cytosol] + H+ [cytosol] + L-Methionine Sulfoxide [cytosol] + phosphate [cytosol]

752. D-Methionine diffusion extracellular to periplasm (MET_Dtex)
   D-Methionine [extracellular space] <=> D-Methionine [periplasm]

753. D-methionine transport via ABC system, periplasmatic (METDabcpp)
   ATP [cytosol] + H2O [cytosol] + D-Methionine [periplasm] => ADP [cytosol] + H+ [cytosol] + D-Methionine [cytosol] + phosphate [cytosol]

754. L-methionine diffusion extracellular to periplasm (MET_Ltex)
   L-methionine [extracellular space] <=> L-methionine [periplasm]

755. L-methionine transport via ABC system, periplasmatic (METabcpp)
   ATP [cytosol] + H2O [cytosol] + L-methionine [periplasm] => ADP [cytosol] + H+ [cytosol] + L-methionine [cytosol] + phosphate [cytosol]

756. magnesium diffusion extracellular to periplasm (MG2tex)
   magnesium [extracellular space] <=> magnesium [periplasm]

757. magnesium transport via ABC system, periplasmatic (MG2abcpp)
   ATP [cytosol] + H2O [cytosol] + magnesium [periplasm] => ADP [cytosol] + H+ [cytosol] + magnesium [cytosol] + phosphate [cytosol]

758. magnesium transport in/out via permease (no H+), periplasmatic (MGt5pp)
   magnesium [cytosol] <=> magnesium [periplasm]

759. Misonidazole Glucuronide diffusion extracellular to periplasm (MISO_GLCtex)
   Misonidazole Glucuronide [extracellular space] <=> Misonidazole Glucuronide [periplasm]

760. Glucuronate transport in via proton symport Misonidazole Glucuronide, periplasmatic (MISO_GLCt2pp)
   H+ [periplasm] + Misonidazole Glucuronide [periplasm] => H+ [cytosol] + Misonidazole Glucuronide [cytosol]

761. beta-glucuronidase reaction product export Misonidazole, periplasmatic (MISOtepp)
   Misonidazole [cytosol] => Misonidazole [periplasm]

762. Misonidazole diffusion extracellular to periplasm (MISOtex)
   Misonidazole [extracellular space] <=> Misonidazole [periplasm]

763. Menaquinone Secretion/ Uptake (Menaquinone 8), periplasmatic (MK8tpp)
   Menaquinone 8 [cytosol] <=> Menaquinone 8 [periplasm]

764. Menaquinone 8 diffusion extracellular to periplasm (MQN8tex)
   Menaquinone 8 [extracellular space] <=> Menaquinone 8 [periplasm]

765. Mn2+ diffusion extracellular to periplasm (MN2tex)
   Mn2+ [extracellular space] <=> Mn2+ [periplasm]

766. manganese transport in via proton symport, periplasmatic (MNt2pp)
   H+ [periplasm] + Mn2+ [periplasm] => H+ [cytosol] + Mn2+ [cytosol]

767. D-Mannitol diffusion extracellular to periplasm (MNLtex)
   D-Mannitol [extracellular space] <=> D-Mannitol [periplasm]

768. mannitol transport via PEP:Pyr PTS, periplasmatic (MNLptspp)
   D-Mannitol [periplasm] + Phosphoenolpyruvate [cytosol] => D-Mannitol 1-phosphate [cytosol] + Pyruvate [cytosol]

769. 3-(n-Morpholino)Propanesulfonic Acid diffusion extracellular to periplasm (MOPStex)
   3-(n-Morpholino)Propanesulfonic Acid [extracellular space] <=> 3-(n-Morpholino)Propanesulfonic Acid [periplasm]